One subsystem of Prokaryote_Universal (emmamglass/reconstructor), a genome-scale metabolic model of an organism or community that the file does not name: 7 reactions.
The model file names no subsystems; reactions are grouped by the subsystem or pathway that their identifiers have in BiGG, VMH, KEGG or MetaCyc, so a group may be only a fragment of its pathway.

reaction | equation | compartment | EC | gene rule | PMID
2-(2-(R)-Hydroxypropylthio)ethanesulfonate dehydrogenase | NAD + 2-(R)-Hydroxypropyl-CoM <=> NADH + H+ + 2-Oxopropyl-CoM | cytosol | 1.1.1.268 | - | -
2-(2-(S)-Hydroxypropylthio)ethanesulfonate dehydrogenase | NAD + 2-(S)-Hydroxypropyl-CoM <=> NADH + H+ + 2-Oxopropyl-CoM | cytosol | 1.1.1.269 | - | -
2-Mercaptoethanesulfonate,Acetoacetate:Nadp+ Oxidoreductase (Decarboxylating) | NADP + Acetoacetate + CoM <=> NADPH + CO2 + 2-Oxopropyl-CoM | cytosol | 1.8.1.5 | - | -
alkene,NADH:oxygen oxidoreductase | NADH + O2 + H+ + Propene => H2O + NAD + (R)-1,2-Epoxypropane | cytosol | 1.14.13.69 | - | -
(R)-2-Hydroxypropyl-Com:2-Mercaptoethanesulfonate Lyase (Epoxyalkane-Ring-Forming) | 2-(R)-Hydroxypropyl-CoM <=> CoM + (R)-1,2-Epoxypropane | cytosol | 4.4.1.23 | - | -
(S)-2-Hydroxypropyl-Com:2-Mercaptoethanesulfonate Lyase (Epoxyalkane-Ring-Forming) | 2-(S)-Hydroxypropyl-CoM <=> CoM + (S)-1,2-Epoxypropane | cytosol | 4.4.1.23 | - | -
alkene,NADH:oxygen oxidoreductase | NADH + O2 + H+ + Propene => H2O + NAD + (S)-1,2-Epoxypropane | cytosol | 1.14.13.69 | - | -

Subsystem: propene degradation